EMBL GEMs Clostridium pasteurianum GL11: Cell Envelope Biosynthesis
Organism: Clostridium pasteurianum GL11
102 reactions and 53 genes.
The model file names no subsystems; reactions are grouped by the subsystem or pathway that their identifiers have in BiGG, VMH, KEGG or MetaCyc, so a group may be only a fragment of its pathway.

1. 3-oxoacyl-[acyl-carrier-protein] reductase (n-C4:0) (3OAR40), EC 1.1.1.100
   Acetoacetyl-ACP + H+ + NADPH <=> (3R)-3-Hydroxyacyl-[acyl-carrier protein] + NADP+  (cytosol)
   Genes: WP_066019680.1 or WP_066020708.1 or WP_066021121.1 or WP_066021397.1 or WP_066022058.1 or WP_066022349.1

2. 3-hydroxyacyl-[acyl-carrier-protein] dehydratase (n-C4:0) (3HAD40), EC 4.2.1.58
   (3R)-3-Hydroxyacyl-[acyl-carrier protein] => But-2-enoyl-[acyl-carrier protein] + H2O  (cytosol)
   Genes: WP_066021400.1

3. Enoyl-[acyl-carrier-protein] reductase (NADH) (n-C4:0) (EAR40x), EC 2.3.1.-
   But-2-enoyl-[acyl-carrier protein] + H+ + NADH => Butyryl-ACP (n-C4:0ACP) + NAD+  (cytosol)
   Genes: WP_066021395.1

4. 3-oxoacyl-[acyl-carrier-protein] synthase (n-C6:0) (3OAS60), EC 2.3.1.86
   Butyryl-ACP (n-C4:0ACP) + H+ + Malonyl-[acyl-carrier protein] => 3-Oxohexanoyl-[acyl-carrier protein] + Acyl carrier protein + CO2  (cytosol)
   Genes: WP_066020442.1 or WP_066021398.1

5. 3-oxoacyl-[acyl-carrier-protein] reductase (n-C6:0) (3OAR60), EC 2.3.1.86
   3-Oxohexanoyl-[acyl-carrier protein] + H+ + NADPH <=> (R)-3-Hydroxyhexanoyl-[acyl-carrier protein] + NADP+  (cytosol)
   Genes: WP_066019680.1 or WP_066020708.1 or WP_066021121.1 or WP_066021397.1 or WP_066022058.1 or WP_066022349.1

6. 3-hydroxyacyl-[acyl-carrier-protein] dehydratase (n-C6:0) (3HAD60), EC 4.2.1.59
   (R)-3-Hydroxyhexanoyl-[acyl-carrier protein] => H2O + Trans-Hex-2-enoyl-[acyl-carrier protein]  (cytosol)
   Genes: WP_066021400.1

7. Enoyl-[acyl-carrier-protein] reductase (NADH) (n-C6:0) (EAR60x), EC 2.3.1.-
   H+ + NADH + Trans-Hex-2-enoyl-[acyl-carrier protein] => Hexanoyl-ACP (n-C6:0ACP) + NAD+  (cytosol)
   Genes: WP_066021395.1

8. 3-oxoacyl-[acyl-carrier-protein] synthase (n-C8:0) (3OAS80), EC 2.3.1.86
   H+ + Hexanoyl-ACP (n-C6:0ACP) + Malonyl-[acyl-carrier protein] => 3-Oxooctanoyl-[acyl-carrier protein] + Acyl carrier protein + CO2  (cytosol)
   Genes: WP_066020442.1 or WP_066021398.1

9. 3-oxoacyl-[acyl-carrier-protein] reductase (n-C8:0) (3OAR80), EC 2.3.1.86
   3-Oxooctanoyl-[acyl-carrier protein] + H+ + NADPH <=> (R)-3-Hydroxyoctanoyl-[acyl-carrier protein] + NADP+  (cytosol)
   Genes: WP_066019680.1 or WP_066020708.1 or WP_066021121.1 or WP_066021397.1 or WP_066022058.1 or WP_066022349.1

10. 3-hydroxyacyl-[acyl-carrier-protein] dehydratase (n-C8:0) (3HAD80), EC 4.2.1.59
   (R)-3-Hydroxyoctanoyl-[acyl-carrier protein] => H2O + Trans-Oct-2-enoyl-[acyl-carrier protein]  (cytosol)
   Genes: WP_066021400.1

11. Enoyl-[acyl-carrier-protein] reductase (NADH) (n-C8:0) (EAR80x), EC 2.3.1.-
   H+ + NADH + Trans-Oct-2-enoyl-[acyl-carrier protein] => NAD+ + Octanoyl-ACP (n-C8:0ACP)  (cytosol)
   Genes: WP_066021395.1

12. 3-oxoacyl-[acyl-carrier-protein] synthase (n-C10:0) (3OAS100), EC 2.3.1.86
   H+ + Malonyl-[acyl-carrier protein] + Octanoyl-ACP (n-C8:0ACP) => 3-Oxodecanoyl-[acyl-carrier protein] + Acyl carrier protein + CO2  (cytosol)
   Genes: WP_066020442.1 or WP_066021398.1

13. 3-oxoacyl-[acyl-carrier-protein] reductase (n-C10:0) (3OAR100), EC 2.3.1.86
   3-Oxodecanoyl-[acyl-carrier protein] + H+ + NADPH <=> (R)-3-Hydroxydecanoyl-[acyl-carrier protein] + NADP+  (cytosol)
   Genes: WP_066019680.1 or WP_066020708.1 or WP_066021121.1 or WP_066021397.1 or WP_066022058.1 or WP_066022349.1

14. 3-hydroxyacyl-[acyl-carrier-protein] dehydratase (n-C10:0) (3HAD100), EC 4.2.1.59
   (R)-3-Hydroxydecanoyl-[acyl-carrier protein] => H2O + Trans-Dec-2-enoyl-[acyl-carrier protein]  (cytosol)
   Genes: WP_066021400.1

15. Enoyl-[acyl-carrier-protein] reductase (NADH) (n-C10:0) (EAR100x), EC 2.3.1.-
   H+ + NADH + Trans-Dec-2-enoyl-[acyl-carrier protein] => Decanoyl-ACP (n-C10:0ACP) + NAD+  (cytosol)
   Genes: WP_066021395.1

16. 3-oxoacyl-[acyl-carrier-protein] synthase (n-C12:0) (3OAS120), EC 2.3.1.86
   Decanoyl-ACP (n-C10:0ACP) + H+ + Malonyl-[acyl-carrier protein] => 3-Oxododecanoyl-[acyl-carrier protein] + Acyl carrier protein + CO2  (cytosol)
   Genes: WP_066020442.1 or WP_066021398.1

17. 3-oxoacyl-[acyl-carrier-protein] reductase (n-C12:0) (3OAR120), EC 2.3.1.86
   3-Oxododecanoyl-[acyl-carrier protein] + H+ + NADPH <=> (R)-3-Hydroxydodecanoyl-[acyl-carrier protein] + NADP+  (cytosol)
   Genes: WP_066019680.1 or WP_066020708.1 or WP_066021121.1 or WP_066021397.1 or WP_066022058.1 or WP_066022349.1

18. 3-hydroxyacyl-[acyl-carrier-protein] dehydratase (n-C12:0) (3HAD120), EC 4.2.1.59
   (R)-3-Hydroxydodecanoyl-[acyl-carrier protein] => H2O + Trans-Dodec-2-enoyl-[acyl-carrier protein]  (cytosol)
   Genes: WP_066021400.1

19. Enoyl-[acyl-carrier-protein] reductase (NADH) (n-C12:0) (EAR120x), EC 2.3.1.-
   H+ + NADH + Trans-Dodec-2-enoyl-[acyl-carrier protein] => Dodecanoyl-ACP (n-C12:0ACP) + NAD+  (cytosol)
   Genes: WP_066021395.1

20. 3-oxoacyl-[acyl-carrier-protein] synthase (n-C14:0) (3OAS140), EC 2.3.1.86
   Dodecanoyl-ACP (n-C12:0ACP) + H+ + Malonyl-[acyl-carrier protein] => 3-Oxotetradecanoyl-[acyl-carrier protein] + Acyl carrier protein + CO2  (cytosol)
   Genes: WP_066020442.1 or WP_066021398.1

21. 3-oxoacyl-[acyl-carrier-protein] reductase (n-C14:0) (3OAR140), EC 2.3.1.86
   3-Oxotetradecanoyl-[acyl-carrier protein] + H+ + NADPH <=> (R)-3-Hydroxytetradecanoyl-[acyl-carrier protein] + NADP+  (cytosol)
   Genes: WP_066019680.1 or WP_066020708.1 or WP_066021121.1 or WP_066021397.1 or WP_066022058.1 or WP_066022349.1

22. 3-hydroxyacyl-[acyl-carrier-protein] dehydratase (n-C14:0) (3HAD140), EC 4.2.1.59
   (R)-3-Hydroxytetradecanoyl-[acyl-carrier protein] => H2O + Trans-Tetradec-2-enoyl-[acyl-carrier protein]  (cytosol)
   Genes: WP_066021400.1

23. Enoyl-[acyl-carrier-protein] reductase (NADH) (n-C14:0) (EAR140x), EC 2.3.1.-
   H+ + NADH + Trans-Tetradec-2-enoyl-[acyl-carrier protein] => Myristoyl-ACP (n-C14:0ACP) + NAD+  (cytosol)
   Genes: WP_066021395.1

24. 3-oxoacyl-[acyl-carrier-protein] synthase (n-C16:0) (3OAS160), EC 2.3.1.86
   H+ + Malonyl-[acyl-carrier protein] + Myristoyl-ACP (n-C14:0ACP) => 3-Oxohexadecanoyl-[acyl-carrier protein] + Acyl carrier protein + CO2  (cytosol)
   Genes: WP_066020442.1 or WP_066021398.1

25. 3-oxoacyl-[acyl-carrier-protein] reductase (n-C16:0) (3OAR160), EC 2.3.1.86
   3-Oxohexadecanoyl-[acyl-carrier protein] + H+ + NADPH <=> R-3-hydroxypalmitoyl-[acyl-carrier protein] + NADP+  (cytosol)
   Genes: WP_066019680.1 or WP_066020708.1 or WP_066021121.1 or WP_066021397.1 or WP_066022058.1 or WP_066022349.1

26. 3-hydroxyacyl-[acyl-carrier-protein] dehydratase (n-C16:0) (3HAD160), EC 4.2.1.59
   R-3-hydroxypalmitoyl-[acyl-carrier protein] => H2O + Trans-Hexadec-2-enoyl-[acyl-carrier protein]  (cytosol)
   Genes: WP_066021400.1

27. Enoyl-[acyl-carrier-protein] reductase (NADH) (n-C16:0) (EAR160x), EC 1.3.1.9
   H+ + NADH + Trans-Hexadec-2-enoyl-[acyl-carrier protein] => NAD+ + Palmitoyl-ACP (n-C16:0ACP)  (cytosol)
   Genes: WP_066021395.1

28. 3-oxoacyl-[acyl-carrier-protein] synthase (n-C18:0) (3OAS180), EC 2.3.1.41
   H+ + Malonyl-[acyl-carrier protein] + Palmitoyl-ACP (n-C16:0ACP) => 3-Oxooctadecanoyl-[acyl-carrier protein] + Acyl carrier protein + CO2  (cytosol)
   Genes: WP_066020442.1 or WP_066021398.1

29. 3-oxoacyl-[acyl-carrier-protein] reductase (n-C18:0) (3OAR180), EC 1.1.1.100
   3-Oxooctadecanoyl-[acyl-carrier protein] + H+ + NADPH <=> (R)-3-Hydroxyoctadecanoyl-[acyl-carrier protein] + NADP+  (cytosol)
   Genes: WP_066019680.1 or WP_066020708.1 or WP_066021121.1 or WP_066021397.1 or WP_066022058.1 or WP_066022349.1

30. 3-hydroxyacyl-[acyl-carrier-protein] dehydratase (n-C18:0) (3HAD180), EC 4.2.1.61
   (R)-3-Hydroxyoctadecanoyl-[acyl-carrier protein] => H2O + Trans-octadec-2-enoyl-[acyl-carrier protein]  (cytosol)
   Genes: WP_066021400.1

31. Enoyl-[acyl-carrier-protein] reductase (NADH) (n-C18:0) (EAR180x), EC 1.3.1.9
   H+ + NADH + Trans-octadec-2-enoyl-[acyl-carrier protein] => NAD+ + Octadecanoyl-ACP (n-C18:0ACP)  (cytosol)
   Genes: WP_066021395.1

32. Acyl-[acyl-carrier-protein] synthetase  (n-C14:1) (AACPS2), EC 6.2.1.20
   Acyl carrier protein + ATP + Tetradecenoate (n-C14:1) => AMP + Diphosphate + Cis-tetradec-7-enoyl-[acyl-carrier protein] (n-C14:1)  (cytosol)

33. 3-oxoacyl-[acyl-carrier-protein] synthase (n-C16:1) (3OAS161), EC 2.3.1.41
   H+ + Malonyl-[acyl-carrier protein] + Cis-tetradec-7-enoyl-[acyl-carrier protein] (n-C14:1) => 3-oxo-cis-palm-9-eoyl-[acyl-carrier protein] + Acyl carrier protein + CO2  (cytosol)
   Genes: WP_066020442.1 or WP_066021398.1

34. 3-oxoacyl-[acyl-carrier-protein] reductase (n-C16:1) (3OAR161), EC 1.1.1.100
   3-oxo-cis-palm-9-eoyl-[acyl-carrier protein] + H+ + NADPH => (R)-3-hydroxy-cis-palm-9-eoyl-[acyl-carrier protein] + NADP+  (cytosol)
   Genes: WP_066019680.1 or WP_066020708.1 or WP_066021121.1 or WP_066021397.1 or WP_066022058.1 or WP_066022349.1

35. 3-hydroxyacyl-[acyl-carrier-protein] dehydratase (n-C16:1) (3HAD161), EC 4.2.1.61
   (R)-3-hydroxy-cis-palm-9-eoyl-[acyl-carrier protein] => H2O + Trans-3-cis-9-palmitoleoyl-[acyl-carrier protein]  (cytosol)
   Genes: WP_066021400.1

36. Enoyl-[acyl-carrier-protein] reductase (NADH) (n-C16:1) (EAR161x), EC 1.3.1.9
   H+ + NADH + Trans-3-cis-9-palmitoleoyl-[acyl-carrier protein] => Cis-hexadec-9-enoyl-[acyl-carrier protein] (n-C16:1) + NAD+  (cytosol)
   Genes: WP_066021395.1

37. 3-oxoacyl-[acyl-carrier-protein] synthase (n-C18:1) (3OAS181), EC 2.3.1.179
   H+ + Cis-hexadec-9-enoyl-[acyl-carrier protein] (n-C16:1) + Malonyl-[acyl-carrier protein] => 3-oxo-cis-vacc-11-enoyl-[acyl-carrier protein] + Acyl carrier protein + CO2  (cytosol)
   Genes: WP_066020442.1 or WP_066021398.1

38. 3-oxoacyl-[acyl-carrier-protein] reductase (n-C18:1) (3OAR181), EC 1.1.1.100
   3-oxo-cis-vacc-11-enoyl-[acyl-carrier protein] + H+ + NADPH => (R)-3-hydroxy-cis-vacc-11-enoyl-[acyl-carrier protein] + NADP+  (cytosol)
   Genes: WP_066019680.1 or WP_066020708.1 or WP_066021121.1 or WP_066021397.1 or WP_066022058.1 or WP_066022349.1

39. 3-hydroxyacyl-[acyl-carrier-protein] dehydratase (n-C18:1) (3HAD181), EC 4.2.1.61
   (R)-3-hydroxy-cis-vacc-11-enoyl-[acyl-carrier protein] => H2O + Trans-3-cis-11-vacceoyl-[acyl-carrier protein]  (cytosol)
   Genes: WP_066021400.1

40. Enoyl-[acyl-carrier-protein] reductase (NADH) (n-C18:1) (EAR181x), EC 1.3.1.9
   H+ + NADH + Trans-3-cis-11-vacceoyl-[acyl-carrier protein] => NAD+ + Cis-octadec-11-enoyl-[acyl-carrier protein] (n-C18:1)  (cytosol)
   Genes: WP_066021395.1

41. Acyl-[acyl-carrier-protein] synthetase  (n-C16:1) (AACPS4)
   Acyl carrier protein + ATP + Hexadecenoate (n-C16:1) => AMP + Cis-hexadec-9-enoyl-[acyl-carrier protein] (n-C16:1) + Diphosphate  (cytosol)

42. Acyl-[acyl-carrier-protein] synthetase  (n-C12:0) (AACPS7), EC 6.2.1.
   Acyl carrier protein + ATP + Dodecanoate (n-C12:0) => AMP + Dodecanoyl-ACP (n-C12:0ACP) + Diphosphate  (cytosol)

43. Trans-2-decenoyl-ACP isomerase (T2DECAI)
   Trans-Dec-2-enoyl-[acyl-carrier protein] <=> Cis-dec-3-enoyl-[acyl-carrier protein] (n-C10:1)  (cytosol)

44. 3-oxoacyl-[acyl-carrier-protein] synthase (n-C12:1) (3OAS121), EC 2.3.1.41
   Cis-dec-3-enoyl-[acyl-carrier protein] (n-C10:1) + H+ + Malonyl-[acyl-carrier protein] => 3-oxo-cis-dodec-5-enoyl-[acyl-carrier protein] + Acyl carrier protein + CO2  (cytosol)
   Genes: WP_066020442.1 or WP_066021398.1

45. 3-oxoacyl-[acyl-carrier-protein] reductase (n-C12:1) (3OAR121), EC 1.1.1.100
   3-oxo-cis-dodec-5-enoyl-[acyl-carrier protein] + H+ + NADPH => (R)-3-hydroxy-cis-dodec-5-enoyl-[acyl-carrier protein] + NADP+  (cytosol)
   Genes: WP_066019680.1 or WP_066020708.1 or WP_066021121.1 or WP_066021397.1 or WP_066022058.1 or WP_066022349.1

46. 3-hydroxyacyl-[acyl-carrier-protein] dehydratase (n-C12:1) (3HAD121), EC 4.2.1.61
   (R)-3-hydroxy-cis-dodec-5-enoyl-[acyl-carrier protein] => H2O + Trans-3-cis-5-dodecenoyl-[acyl-carrier protein]  (cytosol)
   Genes: WP_066021400.1

47. Enoyl-[acyl-carrier-protein] reductase (NADH) (n-C12:1) (EAR121x), EC 1.3.1.9
   H+ + NADH + Trans-3-cis-5-dodecenoyl-[acyl-carrier protein] => Cis-dodec-5-enoyl-[acyl-carrier protein] (n-C12:1) + NAD+  (cytosol)
   Genes: WP_066021395.1

48. 3-oxoacyl-[acyl-carrier-protein] synthase (n-C14:1) (3OAS141), EC 2.3.1.41
   Cis-dodec-5-enoyl-[acyl-carrier protein] (n-C12:1) + H+ + Malonyl-[acyl-carrier protein] => 3-oxo-cis-myristol-7-eoyl-[acyl-carrier protein] + Acyl carrier protein + CO2  (cytosol)
   Genes: WP_066020442.1 or WP_066021398.1

49. 3-oxoacyl-[acyl-carrier-protein] reductase (n-C14:1) (3OAR141), EC 1.1.1.100
   3-oxo-cis-myristol-7-eoyl-[acyl-carrier protein] + H+ + NADPH => (R)-3-hydroxy-cis-myristol-7-eoyl-[acyl-carrier protein] + NADP+  (cytosol)
   Genes: WP_066019680.1 or WP_066020708.1 or WP_066021121.1 or WP_066021397.1 or WP_066022058.1 or WP_066022349.1

50. 3-hydroxyacyl-[acyl-carrier-protein] dehydratase (n-C14:1) (3HAD141), EC 4.2.1.61
   (R)-3-hydroxy-cis-myristol-7-eoyl-[acyl-carrier protein] => H2O + Trans-3-cis-7-myristoleoyl-[acyl-carrier protein]  (cytosol)
   Genes: WP_066021400.1

51. Enoyl-[acyl-carrier-protein] reductase (NADH) (n-C14:1) (EAR141x), EC 1.3.1.9
   H+ + NADH + Trans-3-cis-7-myristoleoyl-[acyl-carrier protein] => NAD+ + Cis-tetradec-7-enoyl-[acyl-carrier protein] (n-C14:1)  (cytosol)
   Genes: WP_066021395.1

52. D-alanine-D-alanine ligase (reversible) (ALAALAr), EC 6.3.2.4
   2 D-Alanine + ATP <=> ADP + D-Alanyl-D-alanine + H+ + Phosphate  (cytosol)
   Genes: WP_066022000.1 or WP_066022752.1

53. UDP-N-acetylmuramoyl-L-alanyl-D-glutamyl-meso-2,6-diaminopimeloyl-D-alanyl-D-alanine synthetase (UGMDDS), EC 6.3.2.10
   D-Alanyl-D-alanine + ATP + UDP-N-acetylmuramoyl-L-alanyl-D-gamma-glutamyl-meso-2,6-diaminopimelate => ADP + H+ + Phosphate + UDP-N-acetylmuramoyl-L-alanyl-D-glutamyl-meso-2,6-diaminopimeloyl-D-alanyl-D-alanine  (cytosol)
   Genes: WP_081312668.1

54. Phospho-N-acetylmuramoyl-pentapeptide-transferase (meso-2,6-diaminopimelate) (PAPPT3), EC 2.7.8.13
   Undecaprenyl phosphate + UDP-N-acetylmuramoyl-L-alanyl-D-glutamyl-meso-2,6-diaminopimeloyl-D-alanyl-D-alanine => Undecaprenyl-diphospho-N-acetylmuramoyl-L-alanyl-D-glutamyl-meso-2,6-diaminopimeloyl-D-alanyl-D-alanine + UMP  (cytosol)
   Genes: WP_066022750.1

55. UDP-N-acetylglucosamine-N-acetylmuramyl-(pentapeptide)pyrophosphoryl-undecaprenol N-acetylglucosamine transferase (UAGPT3), EC 2.4.1.227
   UDP-N-acetyl-D-glucosamine + Undecaprenyl-diphospho-N-acetylmuramoyl-L-alanyl-D-glutamyl-meso-2,6-diaminopimeloyl-D-alanyl-D-alanine => H+ + Undecaprenyl-diphospho-N-acetylmuramoyl-(N-acetylglucosamine)-L-ala-D-glu-meso-2,6-diaminopimeloyl-D-ala-D-ala + UDP  (cytosol)
   Genes: WP_066021998.1 or WP_066022659.1

56. PBP substrate translocator (UAAGMDt)
   Undecaprenyl-diphospho-N-acetylmuramoyl-(N-acetylglucosamine)-L-ala-D-glu-meso-2,6-diaminopimeloyl-D-ala-D-ala [cytosol] <=> Undecaprenyl-diphospho-N-acetylmuramoyl-(N-acetylglucosamine)-L-ala-D-glu-meso-2,6-diaminopimeloyl-D-ala-D-ala [extracellular space]
   Genes: WP_066023288.1

57. Murein polymerizing transglycosylase 2 (three linked units) (MPTG2ex)
   Two linked disacharide pentapeptide murein units (uncrosslinked, middle of chain) + Undecaprenyl-diphospho-N-acetylmuramoyl-(N-acetylglucosamine)-L-ala-D-glu-meso-2,6-diaminopimeloyl-D-ala-D-ala => H+ + Three linked disacharide pentapeptide murein units (uncrosslinked, middle of chain) + Undecaprenyl diphosphate  (extracellular space)
   Genes: WP_066022599.1

58. Murein crosslinking transpeptidase 1A:(A2pm->D-ala) (periplasm) (MCTP2Aex)
   Three linked disacharide pentapeptide murein units (uncrosslinked, middle of chain) => 2 D-Alanine + Three disacharide linked murein units (pentapeptide crosslinked tetrapeptide (A2pm->D-ala) tetrapeptide corsslinked tetrapeptide (A2pm->D-ala)) (middle of chain)  (extracellular space)
   Genes: WP_066020035.1 or WP_066022599.1

59. Murein D,D-carboxypeptidase (murein5px4px4p) (periplasm) (MDDCP2ex), EC 3.4.16.4
   H2O + Three disacharide linked murein units (pentapeptide crosslinked tetrapeptide (A2pm->D-ala) tetrapeptide corsslinked tetrapeptide (A2pm->D-ala)) (middle of chain) => D-Alanine + Three disacharide linked murein units (tetrapeptide crosslinked tetrapeptide (A2pm->D-ala) & tetrapeptide corsslinked tetrapeptide (A2pm->D-ala)) (middle of chain)  (extracellular space)
   Genes: WP_066022848.1 or WP_066022857.1

60. Undecaprenyl-diphosphatase (periplasm) (UDCPDPex)
   H2O + Undecaprenyl diphosphate => H+ + Phosphate + Undecaprenyl phosphate  (extracellular space)
   Genes: WP_066019891.1 or WP_066020257.1

61. Murein polymerizing transglycosylase (MPTGex)
   2 Undecaprenyl-diphospho-N-acetylmuramoyl-(N-acetylglucosamine)-L-ala-D-glu-meso-2,6-diaminopimeloyl-D-ala-D-ala => 2 H+ + Two linked disacharide pentapeptide murein units (uncrosslinked, middle of chain) + 2 Undecaprenyl diphosphate  (extracellular space)
   Genes: WP_066022599.1

62. Murein crosslinking transpeptidase 1A:(A2pm->D-ala) (periplasm) (MCTP1Aex)
   Two linked disacharide pentapeptide murein units (uncrosslinked, middle of chain) => D-Alanine + Two disacharide linked murein units, pentapeptide crosslinked tetrapeptide (A2pm->D-ala) (middle of chain)  (extracellular space)
   Genes: WP_066020035.1 or WP_066022599.1

63. Murein D,D-carboxypeptidase (murein5px4p) (periplasm) (MDDCP1ex), EC 3.4.16.4
   H2O + Two disacharide linked murein units, pentapeptide crosslinked tetrapeptide (A2pm->D-ala) (middle of chain) => D-Alanine + Two disacharide linked murein units, tetrapeptide corsslinked tetrapeptide (A2pm->D-ala) (middle of chain)  (extracellular space)
   Genes: WP_066022848.1 or WP_066022857.1

64. Murein crosslinking transpeptidase 1B:(A2pm->A2pm) (periplasm) (MCTP1Bex)
   Two linked disacharide pentapeptide murein units (uncrosslinked, middle of chain) => D-Alanyl-D-alanine + Two disacharide linked murein units, pentapeptide corsslinked tripeptide (A2pm->A2pm) (middle of chain)  (extracellular space)
   Genes: WP_066022599.1

65. Murein D,D-carboxypeptidase (murein5p5p) (periplasm) (MDDCP3ex), EC 3.4.16.4
   H2O + Two linked disacharide pentapeptide murein units (uncrosslinked, middle of chain) => D-Alanine + Two linked disacharide pentapeptide and tetrapeptide murein units (uncrosslinked, middle of chain)  (extracellular space)
   Genes: WP_066022848.1 or WP_066022857.1

66. Murein D,D-carboxypeptidase (murein5p4p) (periplasm) (MDDCP4ex), EC 3.4.16.4
   H2O + Two linked disacharide pentapeptide and tetrapeptide murein units (uncrosslinked, middle of chain) => D-Alanine + Two linked disacharide tetrapeptide murein units (uncrosslinked, middle of chain)  (extracellular space)
   Genes: WP_066022848.1 or WP_066022857.1

67. Ethanolamine ammonia-lyase (ETHAAL), EC 4.3.1.7
   Ethanolamine => Acetaldehyde + Ammonium  (cytosol)
   Genes: WP_066022221.1 and WP_066022222.1

68. Fatty-acid-CoA thioesterase (octadecanoate) (FACOAE180), EC 3.1.2.2
   H2O + Stearoyl-CoA (n-C18:0CoA) => CoA + H+ + Octadecanoate (n-C18:0)  (cytosol)

69. Fatty-acid-CoA thioesterase (hexanoate) (FACOAE60)
   H2O + Hexanoyl-CoA (n-C6:0CoA) => CoA + H+ + Hexanoate (n-C6:0)  (cytosol)

70. Fatty-acid-CoA ligase (tetradecenoate transport via vectoral Co-A coupling) (FACOAL141t2pp)
   ATP [cytosol] + CoA [cytosol] + H+ [periplasm] + Tetradecenoate (n-C14:1) [periplasm] => AMP [cytosol] + H+ [cytosol] + Diphosphate [cytosol] + Tetradecenoyl-CoA (n-C14:1CoA) [cytosol]

71. Fatty-acid-CoA thioesterase (tetradecenoate) (FACOAE141)
   H2O + Tetradecenoyl-CoA (n-C14:1CoA) => CoA + H+ + Tetradecenoate (n-C14:1)  (cytosol)

72. Fatty-acid-CoA ligase (hexadecenoate transport via vectoral Co-A coupling) (FACOAL161t2pp)
   ATP [cytosol] + CoA [cytosol] + H+ [periplasm] + Hexadecenoate (n-C16:1) [periplasm] => AMP [cytosol] + H+ [cytosol] + Hexadecenoyl-CoA (n-C16:1CoA) [cytosol] + Diphosphate [cytosol]

73. Fatty-acid-CoA ligase (octadecenoate transport via vectoral Co-A coupling) (FACOAL181t2pp)
   ATP [cytosol] + CoA [cytosol] + H+ [periplasm] + Octadecenoate (n-C18:1) [periplasm] => AMP [cytosol] + H+ [cytosol] + Octadecenoyl-CoA (n-C18:1CoA) [cytosol] + Diphosphate [cytosol]

74. Glucosamine-1-phosphate N-acetyltransferase (G1PACT), EC 2.3.1.157
   Acetyl-CoA + D-Glucosamine 1-phosphate => N-Acetyl-D-glucosamine 1-phosphate + CoA + H+  (cytosol)
   Genes: WP_066021660.1

75. UDP-N-acetylglucosamine diphosphorylase (UAGDP), EC 2.7.7.23
   N-Acetyl-D-glucosamine 1-phosphate + H+ + UTP => Diphosphate + UDP-N-acetyl-D-glucosamine  (cytosol)
   Genes: WP_066021660.1

76. UDP-N-acetylglucosamine 1-carboxyvinyltransferase (UAGCVT), EC 2.5.1.7
   Phosphoenolpyruvate + UDP-N-acetyl-D-glucosamine => Phosphate + UDP-N-acetyl-3-O-(1-carboxyvinyl)-D-glucosamine  (cytosol)
   Genes: WP_066021454.1 or WP_066022032.1

77. UDP-N-acetylenolpyruvoylglucosamine reductase (UAPGR), EC 1.3.1.98
   H+ + NADPH + UDP-N-acetyl-3-O-(1-carboxyvinyl)-D-glucosamine => NADP+ + UDP-N-acetylmuramate  (cytosol)
   Genes: WP_066020733.1

78. UDP-N-acetylmuramoyl-L-alanine synthetase (UAMAS), EC 6.3.2.8
   L-Alanine + ATP + UDP-N-acetylmuramate => ADP + H+ + Phosphate + UDP-N-acetylmuramoyl-L-alanine  (cytosol)
   Genes: WP_066021656.1

79. UDP-N-acetylmuramoyl-L-alanyl-D-glutamate synthetase (UAMAGS), EC 6.3.2.9
   ATP + D-Glutamate + UDP-N-acetylmuramoyl-L-alanine => ADP + H+ + Phosphate + UDP-N-acetylmuramoyl-L-alanyl-D-glutamate  (cytosol)
   Genes: WP_066021687.1

80. UDP-N-acetylmuramoyl-L-alanyl-D-glutamyl-meso-2,6-diaminopimelate synthetase (UAAGDS), EC 6.3.2.13
   Meso-2,6-Diaminoheptanedioate + ATP + UDP-N-acetylmuramoyl-L-alanyl-D-glutamate => ADP + H+ + Phosphate + UDP-N-acetylmuramoyl-L-alanyl-D-gamma-glutamyl-meso-2,6-diaminopimelate  (cytosol)
   Genes: WP_066022748.1 or WP_066023159.1

81. Alpha-D-glucose cytidylyltransferase (G1PCTYT), EC 2.7.7.33
   CTP + D-Glucose 1-phosphate + H+ <=> Diphosphate + CDP-glucose  (cytosol)
   Genes: WP_066022707.1

82. CDP glucose 4 6 dehydratase (CDPGLC46DH), EC 4.2.1.45
   CDP-glucose => H2O + CDP-4-dehydro-6-deoxy-D-glucose  (cytosol)

83. CDP 4 dehydro 6 deoxyglucose reductase (CDP4D6DGLCRx)
   H+ + NADH + CDP-4-dehydro-6-deoxy-D-glucose => H2O + NAD+ + CDP-4-dehydro-3-6-dideoxy-D-glucose  (cytosol)

84. CDP abequose synthase (CDPABEQS)
   H+ + NADH + CDP-4-dehydro-3-6-dideoxy-D-glucose => NAD+ + CDP-abequose  (cytosol)

85. Abequosyl transferase (UDCPAT)
   CDP-abequose + Undecaprenyl diphosphate galactose-rhamnose-mannose => CDP + H+ + Undecaprenyl diphosphate galactose-rhamnose-mannose-abequose  (cytosol)

86. O-antigen Acetyl-Transferase (OACT)
   Acetyl-CoA + Undecaprenyl diphosphate galactose-rhamnose-mannose-abequose => CoA + Undecaprenyl diphosphate galactose-rhamnose-mannose-abequose-acetyl  (cytosol)

87. Glucose-1-phosphate thymidylyltransferase (G1PTT), EC 2.7.7.24
   DTTP + D-Glucose 1-phosphate + H+ => DTDPglucose + Diphosphate  (cytosol)
   Genes: WP_066022570.1 or WP_066022574.1 or WP_066022707.1

88. DTDPglucose 4,6-dehydratase (TDPGDH), EC 4.2.1.46
   DTDPglucose => DTDP-4-dehydro-6-deoxy-D-glucose + H2O  (cytosol)
   Genes: WP_066022571.1 or WP_066022575.1 or WP_066022690.1 or WP_066022697.1 or WP_081312603.1

89. DTDP-4-dehydrorhamnose 3,5-epimerase (TDPDRE), EC 5.1.3.13
   DTDP-4-dehydro-6-deoxy-D-glucose => DTDP-4-dehydro-6-deoxy-L-mannose  (cytosol)
   Genes: WP_066021092.1 or WP_066022572.1

90. DTDP-4-dehydrorhamnose reductase (TDPDRR), EC 1.1.1.133
   DTDP-4-dehydro-6-deoxy-L-mannose + H+ + NADPH => DTDP-L-rhamnose + NADP+  (cytosol)
   Genes: WP_066022586.1

91. Rhamnosyl transferase (UDCPRT)
   DTDP-L-rhamnose + Undecaprenyl diphosphate galactose => DTDP + H+ + Undecaprenyl diphosphate galactose-rhamnose  (cytosol)

92. Mannosyl transferase (UDCPMT)
   GDP-D-mannose + Undecaprenyl diphosphate galactose-rhamnose => GDP + H+ + Undecaprenyl diphosphate galactose-rhamnose-mannose  (cytosol)

93. UTP-glucose-1-phosphate uridylyltransferase (irreversible) (GALUi), EC 2.7.7.9
   D-Glucose 1-phosphate + H+ + UTP => Diphosphate + UDPglucose  (cytosol)
   Genes: WP_066022568.1 or WP_066022637.1

94. Glutamine-fructose-6-phosphate transaminase (GF6PTA), EC 2.6.1.16
   D-Fructose 6-phosphate + L-Glutamine => D-Glucosamine 6-phosphate + L-Glutamate  (cytosol)
   Genes: WP_066021125.1

95. Phosphoglucosamine mutase (PGAMT), EC 5.4.2.10
   D-Glucosamine 1-phosphate <=> D-Glucosamine 6-phosphate  (cytosol)
   Genes: WP_066020757.1

96. Glutamate racemase (GLUR), EC 5.1.1.3
   D-Glutamate <=> L-Glutamate  (cytosol)
   Genes: WP_066021633.1

97. Murein D,D-carboxypeptidase (murein5p3p) (periplasm) (MDDCP5ex), EC 3.4.16.4
   H2O + Two linked disacharide pentapeptide and tripeptide murein units (uncrosslinked, middle of chain) => D-Alanine + Two linked disacharide tetrapeptide and tripeptide murein units (uncrosslinked, middle of chain)  (extracellular space)
   Genes: WP_066022848.1 or WP_066022857.1

98. Myo-inositol 1-phosphatase (MI1PP), EC 3.1.3.25
   H2O + 1D-myo-Inositol 1-phosphate => Myo-Inositol + Phosphate  (cytosol)
   Genes: WP_066020190.1

99. Undecaprenyl-diphosphatase (UDCPDP)
   H2O + Undecaprenyl diphosphate => H+ + Phosphate + Undecaprenyl phosphate  (cytosol)
   Genes: WP_066019891.1 or WP_066020257.1 or WP_066020742.1 or WP_066023379.1

100. Undecaprenol-phosphate galactosephosphotransferase (UDCPGT)
   2 H+ + Undecaprenyl phosphate + UDPgalactose => UMP + Undecaprenyl diphosphate galactose  (cytosol)

101. GDP-mannose phyrophosphatase (GDPMNP), EC 3.6.1.21
   GDP-D-mannose + H2O => GMP + 2 H+ + D-Mannose 1-phosphate  (cytosol)

102. Mannose-1-phosphate guanylyltransferase (GDP) (MAN1PT2), EC 2.7.7.22
   GDP + H+ + D-Mannose 1-phosphate => GDP-D-mannose + Phosphate  (cytosol)
   Genes: WP_066021913.1